One subsystem of Path2Models BMID000000142835, a genome-scale metabolic model of Helicobacter pylori (strain 52): 2 reactions and 2 genes.
The model assigns no subsystems; reactions are grouped by the KEGG pathway of their KEGG reaction, so a group may be only a fragment of its pathway. Arrows are two-way because the pipeline did not curate directions.

reaction | equation | compartment | EC | gene rule | PMID
Phosphatidylcholine 2-acylhydrolase | arachidonate + 1-acylglycerophosphocholine <-> a 1,2-diacyl-sn-glycero-3-phosphocholine + H2O | intracellular | 3.1.1.4 | HPKB_0838 | -
(5-Glutamyl)-peptide:amino-acid 5-glutamyltransferase | H(+) + an L-amino acid + leukotriene C4 <-> 5-L-glutamyl amino acid + leukotriene D4 | intracellular | 2.3.2.2 | HPKB_1048 | -

Subsystem: Arachidonic acid metabolism